One subsystem of SRR9222129.asm1 (Gibbons-Lab/2021_microbiome_course_data), a genome-scale metabolic model of an organism or community that the file does not name: 175 reactions and 93 genes (part 1 of 2).
The model file names no subsystems; reactions are grouped by the subsystem or pathway that their identifiers have in BiGG, VMH, KEGG or MetaCyc, so a group may be only a fragment of its pathway.

1. 1,2 diacylglycerol transport via flipping (periplasm to cytoplasm, n-C12:0)
   1,2-Diacyl-sn-glycerol (didodecanoyl, n-C12:0) [periplasm] => 1,2-Diacyl-sn-glycerol (didodecanoyl, n-C12:0) [cytosol]
   MetaNetX MNXR94675

2. 1,2 diacylglycerol transport via flipping (periplasm to cytoplasm, n-C14:0)
   1,2-Diacyl-sn-glycerol (ditetradecanoyl, n-C14:0) [periplasm] => 1,2-Diacyl-sn-glycerol (ditetradecanoyl, n-C14:0) [cytosol]
   MetaNetX MNXR94676

3. 1,2 diacylglycerol transport via flipping (periplasm to cytoplasm, n-C16:0)
   1,2-Diacyl-sn-glycerol (dihexadecanoyl, n-C16:0) [periplasm] => 1,2-Diacyl-sn-glycerol (dihexadecanoyl, n-C16:0) [cytosol]
   MetaNetX MNXR94678

4. 1,2 diacylglycerol transport via flipping (periplasm to cytoplasm, n-C18:0)
   1,2-Diacyl-sn-glycerol (dioctadecanoyl, n-C18:0) [periplasm] => 1,2-Diacyl-sn-glycerol (dioctadecanoyl, n-C18:0) [cytosol]
   MetaNetX MNXR94680

5. 1,2 diacylglycerol transport via flipping (periplasm to cytoplasm, n-C18:1)
   1,2-Diacyl-sn-glycerol (dioctadec-11-enoyl, n-C18:1) [periplasm] => 1,2-Diacyl-sn-glycerol (dioctadec-11-enoyl, n-C18:1) [cytosol]
   MetaNetX MNXR94681

6. 1,4-alpha-D-glucan transport via ABC system (periplasm)
   1,4-alpha-D-glucan [periplasm] + ATP [cytosol] + H2O [cytosol] => 1,4-alpha-D-glucan [cytosol] + ADP [cytosol] + H+ [cytosol] + Phosphate [cytosol]
   Genes: k141_78_68
   MetaNetX MNXR94693

7. 2-Acyl-sn-glycero-3-phosphoethanolamine (n-C12:0) transporter via facilitated diffusion (periplasm)
   2-Acyl-sn-glycero-3-phosphoethanolamine (n-C12:0) [periplasm] => 2-Acyl-sn-glycero-3-phosphoethanolamine (n-C12:0) [cytosol]
   MetaNetX MNXR94750

8. 2-Acyl-sn-glycero-3-phosphoethanolamine (n-C14:0) transporter via facilitated diffusion (periplasm)
   2-Acyl-sn-glycero-3-phosphoethanolamine (n-C14:0) [periplasm] => 2-Acyl-sn-glycero-3-phosphoethanolamine (n-C14:0) [cytosol]
   MetaNetX MNXR94751

9. 2-Acyl-sn-glycero-3-phosphoethanolamine (n-C14:1) transporter via facilitated diffusion (periplasm)
   2-Acyl-sn-glycero-3-phosphoethanolamine (n-C14:1) [periplasm] => 2-Acyl-sn-glycero-3-phosphoethanolamine (n-C14:1) [cytosol]
   MetaNetX MNXR94752

10. 2-Acyl-sn-glycero-3-phosphoethanolamine (n-C16:0) transporter via facilitated diffusion (periplasm)
   2-Acyl-sn-glycero-3-phosphoethanolamine (n-C16:0) [periplasm] => 2-Acyl-sn-glycero-3-phosphoethanolamine (n-C16:0) [cytosol]
   MetaNetX MNXR94753

11. 2-Acyl-sn-glycero-3-phosphoethanolamine (n-C16:1) transporter via facilitated diffusion (periplasm)
   2-Acyl-sn-glycero-3-phosphoethanolamine (n-C16:1) [periplasm] => 2-Acyl-sn-glycero-3-phosphoethanolamine (n-C16:1) [cytosol]
   MetaNetX MNXR94754

12. 2-Acyl-sn-glycero-3-phosphoethanolamine (n-C18:0) transporter via facilitated diffusion (periplasm)
   2-Acyl-sn-glycero-3-phosphoethanolamine (n-C18:0) [periplasm] => 2-Acyl-sn-glycero-3-phosphoethanolamine (n-C18:0) [cytosol]
   MetaNetX MNXR94755

13. 2-Acyl-sn-glycero-3-phosphoethanolamine (n-C18:1) transporter via facilitated diffusion (periplasm)
   2-Acyl-sn-glycero-3-phosphoethanolamine (n-C18:1) [periplasm] => 2-Acyl-sn-glycero-3-phosphoethanolamine (n-C18:1) [cytosol]
   MetaNetX MNXR94756

14. 2-Acyl-sn-glycero-3-phosphoglycerol (n-C12:0) transporter via facilitated diffusion (periplasm)
   2-Acyl-sn-glycero-3-phosphoglycerol (n-C12:0) [periplasm] => 2-Acyl-sn-glycero-3-phosphoglycerol (n-C12:0) [cytosol]
   MetaNetX MNXR94764

15. 2-Acyl-sn-glycero-3-phosphoglycerol (n-C14:1) transporter via facilitated diffusion (periplasm)
   2-Acyl-sn-glycero-3-phosphoglycerol (n-C14:1) [periplasm] => 2-Acyl-sn-glycero-3-phosphoglycerol (n-C14:1) [cytosol]
   MetaNetX MNXR94766

16. 2-Acyl-sn-glycero-3-phosphoglycerol (n-C16:1) transporter via facilitated diffusion (periplasm)
   2-Acyl-sn-glycero-3-phosphoglycerol (n-C16:1) [periplasm] => 2-Acyl-sn-glycero-3-phosphoglycerol (n-C16:1) [cytosol]
   MetaNetX MNXR94768

17. 2-Acyl-sn-glycero-3-phosphoglycerol (n-C18:1) transporter via facilitated diffusion (periplasm)
   2-Acyl-sn-glycero-3-phosphoglycerol (n-C18:1) [periplasm] => 2-Acyl-sn-glycero-3-phosphoglycerol (n-C18:1) [cytosol]
   MetaNetX MNXR94770

18. N-Acetyl-D-glucosamine transport via PEP:Pyr PTS  (periplasm)
   N-Acetyl-D-glucosamine [periplasm] + Phosphoenolpyruvate [cytosol] => N-Acetyl-D-glucosamine 6-phosphate [cytosol] + Pyruvate [cytosol]
   Genes: k141_74_162 or (k141_52_1 and k141_74_162) or (k141_34_59 and k141_52_1 and k141_74_162)
   MetaNetX MNXR95253

19. N-acetyl-D-mannosamine transport via PTS  (periplasm)
   N-Acetyl-D-mannosamine [periplasm] + Phosphoenolpyruvate [cytosol] => N-Acetyl-D-mannosamine 6-phosphate [cytosol] + Pyruvate [cytosol]
   Genes: (k141_74_47 and k141_74_48 and k141_74_49) or (k141_52_1 and k141_74_47 and k141_74_48 and k141_74_49)
   MetaNetX MNXR95275

20. Adenine transport via proton symport (reversible) (periplasm)
   Adenine [periplasm] + H+ [periplasm] => Adenine [cytosol] + H+ [cytosol]
   Genes: k141_74_33
   Rhea 28719, 28720; MetaNetX MNXR95446

21. D-alanyl-D-alanine (DalaDala) transport via ABC system (periplasm)
   D-Alanyl-D-alanine [periplasm] + ATP [cytosol] + H2O [cytosol] => ADP [cytosol] + D-Alanyl-D-alanine [cytosol] + H+ [cytosol] + Phosphate [cytosol]
   Genes: k141_3_300 or k141_74_165 or (k141_3_300 and k141_74_165) or (k141_34_10 and k141_3_300 and k141_3_302) or (k141_34_10 and k141_3_299 and k141_3_300 and k141_3_302) or (k141_34_10 and k141_3_300 and k141_3_302 and k141_44_16) or (k141_3_299 and k141_3_300 and k141_3_302 and k141_3_303)
   MetaNetX MNXR95677

22. L-alanine transport via ABC system (periplasm)
   L-Alanine [periplasm] + ATP [cytosol] + H2O [cytosol] => ADP [cytosol] + L-Alanine [cytosol] + H+ [cytosol] + Phosphate [cytosol]
   Genes: k141_74_10 and k141_74_7 and k141_74_8 and k141_74_9
   MetaNetX MNXR95703

23. L-alanine transport in via proton symport (periplasm)
   L-Alanine [periplasm] + H+ [periplasm] => L-Alanine [cytosol] + H+ [cytosol]
   Genes: k141_29_134
   Rhea 29443, 29444; MetaNetX MNXR95704

24. L-alanine transport in via sodium symport (periplasm)
   L-Alanine [periplasm] + Sodium [periplasm] => L-Alanine [cytosol] + Sodium [cytosol]
   Genes: k141_78_38
   Rhea 29283, 29284; MetaNetX MNXR95692

25. Arbutin transport via PEP:Pyr PTS (periplasm)
   Arbutin [periplasm] + Phosphoenolpyruvate [cytosol] => Arbutin 6-phosphate [cytosol] + Pyruvate [cytosol]
   Genes: (k141_29_136 and k141_52_1) or (k141_3_122 and k141_52_1)
   Rhea 34943, 34944; MetaNetX MNXR95932

26. L-arabinose transport via ABC system (periplasm), EC 3.6.3.17
   L-Arabinose [periplasm] + ATP [cytosol] + H2O [cytosol] => ADP [cytosol] + L-Arabinose [cytosol] + H+ [cytosol] + Phosphate [cytosol]
   Genes: k141_80_46
   MetaNetX MNXR95935

27. L-aspartate transport via ABC system (periplasm), EC 3.6.3.21
   L-Aspartate [periplasm] + ATP [cytosol] + H2O [cytosol] => ADP [cytosol] + L-Aspartate [cytosol] + H+ [cytosol] + Phosphate [cytosol]
   Genes: (k141_29_218 and k141_78_163) or (k141_29_219 and k141_78_163) or (k141_29_218 and k141_29_219 and k141_78_163) or (k141_29_218 and k141_3_259 and k141_78_163) or (k141_29_218 and k141_78_161 and k141_78_164) or (k141_29_219 and k141_3_180 and k141_3_260 and k141_78_163)
   Rhea 29039, 29040; MetaNetX MNXR96103

28. L-aspartate uptake via facillitated diffusion
   L-Aspartate [periplasm] <=> L-Aspartate [cytosol]
   Genes: k141_40_5

29. Aspartate transport via proton symport (2 H) (periplasm)
   L-Aspartate [periplasm] + 2 H+ [periplasm] => L-Aspartate [cytosol] + 2 H+ [cytosol]
   Genes: k141_74_67
   Rhea 29287, 29288; MetaNetX MNXR96104

30. Beta-alanine transport in via proton symport (periplasm)
   Beta-Alanine [periplasm] + H+ [periplasm] => Beta-Alanine [cytosol] + H+ [cytosol]
   Genes: k141_29_134
   Rhea 29459, 29460; MetaNetX MNXR96212

31. Bicarbonate transport via ABC system (periplasm)
   ATP [cytosol] + H2O [cytosol] + Bicarbonate [periplasm] => ADP [cytosol] + H+ [cytosol] + Bicarbonate [cytosol] + Phosphate [cytosol]
   Genes: k141_74_140 and k141_78_195
   MetaNetX MNXR96227

32. Calcium transport via ABC system (periplasm), EC 3.6.3.8
   ATP [cytosol] + Calcium [periplasm] + H2O [cytosol] => ADP [cytosol] + Calcium [cytosol] + H+ [cytosol] + Phosphate [cytosol]
   Genes: k141_3_161 or k141_74_20 or k141_78_152
   Rhea 18105, 18106; MetaNetX MNXR96434

33. Cellobiose transport via PEPPyr PTS
   Cellobiose [extracellular space] + Phosphoenolpyruvate [cytosol] => 6-Phospho-beta-D-glucosyl-(1,4)-D-glucose [cytosol] + Pyruvate [cytosol]
   Genes: k141_52_1 or (k141_29_136 and k141_52_1) or (k141_34_51 and k141_52_1) or (k141_52_1 and k141_52_2) or (k141_34_51 and k141_52_1 and k141_52_2)
   MetaNetX MNXR96586

34. L-Cysteinylglycine (Cys-Gly) transport via ABC system (periplasm)
   ATP [cytosol] + Cys Gly [periplasm] + H2O [cytosol] => ADP [cytosol] + Cys Gly [cytosol] + H+ [cytosol] + Phosphate [cytosol]
   Genes: (k141_34_10 and k141_3_300 and k141_3_302) or (k141_34_10 and k141_3_299 and k141_3_300 and k141_3_302) or (k141_34_10 and k141_3_300 and k141_3_302 and k141_44_16) or (k141_3_299 and k141_3_300 and k141_3_302 and k141_3_303)
   MetaNetX MNXR96656

35. Chitobiose transport via PEP:Pyr PTS (periplasm)
   N,N'-diacetylchitobiose [periplasm] + Phosphoenolpyruvate [cytosol] => Diacetylchitobiose-6-phosphate [cytosol] + Pyruvate [cytosol]
   Genes: k141_52_1 or (k141_34_51 and k141_52_1)
   MetaNetX MNXR138170

36. CO2 transporter via diffusion (periplasm)
   CO2 [periplasm] <=> CO2 [cytosol]
   Genes: none (spontaneous)
   MetaNetX MNXR96810

37. Copper transport via ABC system (periplasm), EC 3.6.3.4
   ATP [cytosol] + Copper [periplasm] + H2O [cytosol] => ADP [cytosol] + Copper [cytosol] + H+ [cytosol] + Phosphate [cytosol]
   Genes: k141_3_174 or (k141_74_164 and k141_74_165)
   Rhea 10376, 10377; MetaNetX MNXR96952

38. D-alanine transport via ABC peptide transporter
   D-Alanine [periplasm] + ATP [cytosol] + H2O [cytosol] => ADP [cytosol] + D-Alanine [cytosol] + H+ [cytosol] + Phosphate [cytosol]
   Genes: k141_74_10 and k141_74_7 and k141_74_8

39. D-alanine transport in via proton symport (periplasm)
   D-Alanine [periplasm] + H+ [periplasm] => D-Alanine [cytosol] + H+ [cytosol]
   Genes: k141_29_134
   Rhea 28903, 28904; MetaNetX MNXR97135

40. D-serine transport in via proton symport (periplasm)
   H+ [periplasm] + D-Serine [periplasm] => H+ [cytosol] + D-Serine [cytosol]
   Genes: k141_29_134
   MetaNetX MNXR97798

41. Fatty-acid--CoA ligase (butanoate transport via vectoral Co-A coupling)
   ATP [cytosol] + Butyrate (n-C4:0) [periplasm] + Coenzyme A [cytosol] + H+ [periplasm] => AMP [cytosol] + Butanoyl-CoA [cytosol] + H+ [cytosol] + Diphosphate [cytosol]
   Genes: k141_80_23
   MetaNetX MNXR99201

42. Iron (II) transport via ABC system (GTP) (periplasm)
   Fe2+ [periplasm] + GTP [cytosol] + H2O [cytosol] => Fe2+ [cytosol] + GDP [cytosol] + H+ [cytosol] + Phosphate [cytosol]
   Genes: k141_29_221
   MetaNetX MNXR99502

43. Iron (III) transport via ABC system (GTP) (periplasm)
   Iron (Fe3+) [periplasm] + GTP [cytosol] + H2O [cytosol] => Iron (Fe3+) [cytosol] + GDP [cytosol] + H+ [cytosol] + Phosphate [cytosol]
   Genes: k141_29_221
   MetaNetX MNXR99513

44. Enterochelin transport2 via ABC system periplasm
   ATP [cytosol] + Enterochelin [cytosol] + H2O [cytosol] => ADP [cytosol] + Enterochelin [periplasm] + H+ [cytosol] + Phosphate [cytosol]
   Genes: k141_29_160 or k141_29_51
   MetaNetX MNXR99542

45. Formamide transport
   Formamide [cytosol] <=> Formamide [periplasm]
   MetaNetX MNXR99611

46. Fructose transport via PEP:Pyr PTS (f6p generating) (periplasm)
   D-Fructose [periplasm] + Phosphoenolpyruvate [cytosol] => D-Fructose 6-phosphate [cytosol] + Pyruvate [cytosol]
   Genes: (k141_74_47 and k141_74_48 and k141_74_49) or (k141_52_1 and k141_74_47 and k141_74_48 and k141_74_49)
   MetaNetX MNXR99662

47. D-fructose transport via PEP:Pyr PTS (periplasm)
   D-Fructose [periplasm] + Phosphoenolpyruvate [cytosol] => D-Fructose 1-phosphate [cytosol] + Pyruvate [cytosol]
   Genes: k141_29_26 or (k141_29_26 and k141_52_1)
   MetaNetX MNXR99661

48. Fumarate transport via diffusion in (periplasm)
   Fumarate [periplasm] <=> Fumarate [cytosol]
   Genes: k141_40_5

49. Fumarate transport via proton symport (2 H) (periplasm)
   Fumarate [periplasm] + 2 H+ [periplasm] => Fumarate [cytosol] + 2 H+ [cytosol]
   Genes: k141_74_67
   Rhea 29331, 29332; MetaNetX MNXR99711

50. D-glucosamine transport via PEP:Pyr PTS (periplasm)
   D-Glucosamine [periplasm] + Phosphoenolpyruvate [cytosol] => D-Glucosamine 6-phosphate [cytosol] + Pyruvate [cytosol]
   Genes: (k141_74_47 and k141_74_48 and k141_74_49) or (k141_52_1 and k141_74_47 and k141_74_48 and k141_74_49)
   MetaNetX MNXR100034

51. D-glucose transport via ABC system (periplasm), EC 3.6.3.17
   ATP [cytosol] + D-Glucose [periplasm] + H2O [cytosol] => ADP [cytosol] + D-Glucose [cytosol] + H+ [cytosol] + Phosphate [cytosol]
   Genes: k141_78_68 or k141_80_46
   MetaNetX MNXR100236

52. D-glucose transport via PEP:Pyr PTS (periplasm)
   D-Glucose [periplasm] + Phosphoenolpyruvate [cytosol] => D-Glucose 6-phosphate [cytosol] + Pyruvate [cytosol]
   Genes: k141_74_162 or (k141_34_59 and k141_52_1) or (k141_34_59 and k141_52_1 and k141_74_162) or (k141_74_47 and k141_74_48 and k141_74_49) or (k141_52_1 and k141_74_47 and k141_74_48 and k141_74_49)
   MetaNetX MNXR100237

53. L-glutamine transport via ABC system (periplasm), EC 3.6.3.21
   ATP [cytosol] + L-Glutamine [periplasm] + H2O [cytosol] => ADP [cytosol] + L-Glutamine [cytosol] + H+ [cytosol] + Phosphate [cytosol]
   Genes: (k141_3_259 and k141_3_260) or (k141_29_219 and k141_3_260 and k141_3_266) or (k141_3_259 and k141_3_260 and k141_74_179)
   Rhea 29895, 29896; MetaNetX MNXR100258

54. 4-aminobutyrate/glutamate antiport (periplasm)
   4-Aminobutanoate [cytosol] + L-Glutamate [periplasm] <=> 4-Aminobutanoate [periplasm] + L-Glutamate [cytosol]
   Rhea 28919, 28920; MetaNetX MNXR100276

55. L-glutamate transport via ABC system (periplasm), EC 3.6.3.21
   ATP [cytosol] + L-Glutamate [periplasm] + H2O [cytosol] => ADP [cytosol] + L-Glutamate [cytosol] + H+ [cytosol] + Phosphate [cytosol]
   Genes: (k141_29_218 and k141_78_163) or (k141_29_219 and k141_78_163) or (k141_29_218 and k141_29_219 and k141_78_163) or (k141_29_218 and k141_3_259 and k141_78_163) or (k141_29_218 and k141_78_161 and k141_78_164) or (k141_29_219 and k141_3_180 and k141_3_260 and k141_78_163)
   Rhea 29035, 29036; MetaNetX MNXR100299

56. Sn-Glycerol 3-phosphate transport via ABC system (periplasm), EC 3.6.3.20
   ATP [cytosol] + Glycerol 3-phosphate [periplasm] + H2O [cytosol] => ADP [cytosol] + Glycerol 3-phosphate [cytosol] + H+ [cytosol] + Phosphate [cytosol]
   Genes: k141_78_68
   Rhea 21668, 21669; MetaNetX MNXR100320

57. Glycerol transport via channel (periplasm)
   Glycerol [cytosol] <=> Glycerol [periplasm]
   Genes: none (spontaneous)
   Rhea 29675, 29676; MetaNetX MNXR100343

58. Guanine transport in via proton symport (periplasm)
   Guanine [periplasm] + H+ [periplasm] => Guanine [cytosol] + H+ [cytosol]
   Genes: k141_34_19 or k141_74_33
   MetaNetX MNXR100466

59. Guanine transport via diffusion (periplasm)
   Guanine [periplasm] <=> Guanine [cytosol]
   Genes: k141_74_33
   MetaNetX MNXR100465

60. Bicarbonate transport (Na/HCO3 cotransport periplasme)
   Bicarbonate [periplasm] + Sodium [periplasm] => Bicarbonate [cytosol] + Sodium [cytosol]
   Genes: k141_40_5
   MetaNetX MNXR100485

61. H2O transport via diffusion (periplasm)
   H2O [periplasm] <=> H2O [cytosol]
   Genes: none (spontaneous)
   Rhea 29667, 29668; MetaNetX MNXR98641

62. S 3 Hydroxyacetylthio acid transport diffusion C40   periplasm
   3 Hydroxy 4 acetylthiobutanoic acid [periplasm] <=> 3 Hydroxy 4 acetylthiobutanoic acid [cytosol]

63. Mercury  Hg2  transport via diffusion  periplasm to cytoplasm
   Mercury charged 2 [periplasm] => Mercury charged 2 [cytosol]

64. L-histidine transport via ABC system (periplasm), EC 3.6.3.21
   ATP [cytosol] + H2O [cytosol] + L-Histidine [periplasm] => ADP [cytosol] + H+ [cytosol] + L-Histidine [cytosol] + Phosphate [cytosol]
   Genes: (k141_74_180 and k141_78_33) or (k141_29_218 and k141_78_161 and k141_78_164) or (k141_3_177 and k141_3_259 and k141_78_33) or (k141_3_177 and k141_74_179 and k141_74_180 and k141_78_33) or (k141_74_10 and k141_74_7 and k141_74_8 and k141_74_9)
   Rhea 29891, 29892; MetaNetX MNXR100644

65. L-histidine reversible transport via proton symport (periplasm)
   H+ [periplasm] + L-Histidine [periplasm] => H+ [cytosol] + L-Histidine [cytosol]
   Genes: k141_29_134
   Rhea 37047, 37048; MetaNetX MNXR100645

66. Hypoxanthine transport in via proton symport (periplasm)
   H+ [periplasm] + Hypoxanthine [periplasm] => H+ [cytosol] + Hypoxanthine [cytosol]
   Genes: k141_74_33
   MetaNetX MNXR100748

67. Hypoxanthine transport (periplasm)
   Hypoxanthine [periplasm] <=> Hypoxanthine [cytosol]
   Genes: k141_74_33
   MetaNetX MNXR100749

68. L-isoleucine transport via ABC system (periplasm)
   ATP [cytosol] + H2O [cytosol] + L-Isoleucine [periplasm] => ADP [cytosol] + H+ [cytosol] + L-Isoleucine [cytosol] + Phosphate [cytosol]
   Genes: (k141_29_218 and k141_78_161 and k141_78_164) or (k141_74_10 and k141_74_7 and k141_74_8) or (k141_74_10 and k141_74_7 and k141_74_8 and k141_74_9) or (k141_74_11 and k141_74_7 and k141_74_8 and k141_74_9)
   Rhea 29819, 29820; MetaNetX MNXR100821

69. L-isoleucine reversible transport via proton symport (periplasm)
   H+ [periplasm] + L-Isoleucine [periplasm] => H+ [cytosol] + L-Isoleucine [cytosol]
   Genes: k141_34_29
   MetaNetX MNXR100822

70. L-leucine transport via ABC system (periplasm)
   ATP [cytosol] + H2O [cytosol] + L-Leucine [periplasm] => ADP [cytosol] + H+ [cytosol] + L-Leucine [cytosol] + Phosphate [cytosol]
   Genes: (k141_29_218 and k141_78_161 and k141_78_164) or (k141_74_10 and k141_74_7 and k141_74_8) or (k141_74_10 and k141_74_7 and k141_74_8 and k141_74_9) or (k141_74_11 and k141_74_7 and k141_74_8 and k141_74_9)
   Rhea 29807, 29808; MetaNetX MNXR101054

71. L-leucine reversible transport via proton symport (periplasm)
   H+ [periplasm] + L-Leucine [periplasm] => H+ [cytosol] + L-Leucine [cytosol]
   Genes: k141_34_29
   MetaNetX MNXR101055

72. D-Malate transport via proton symport (2 H) (periplasm)
   2 H+ [periplasm] + D-Malate [periplasm] => 2 H+ [cytosol] + D-Malate [cytosol]
   Genes: k141_74_67
   Rhea 28715, 28716; MetaNetX MNXR101340

73. Maltohexaose transport via ABC system (periplasm)
   ATP [cytosol] + H2O [cytosol] + Maltohexaose [periplasm] => ADP [cytosol] + H+ [cytosol] + Maltohexaose [cytosol] + Phosphate [cytosol]
   Genes: k141_78_68
   MetaNetX MNXR101353

74. Maltose transport via ABC system (periplasm), EC 3.6.3.19
   ATP [cytosol] + H2O [cytosol] + Maltose [periplasm] => ADP [cytosol] + H+ [cytosol] + Maltose [cytosol] + Phosphate [cytosol]
   Genes: k141_78_68
   Rhea 22132, 22133; MetaNetX MNXR101362

75. Maltose transport via PEP:Pyr PTS (periplasm)
   Maltose [periplasm] + Phosphoenolpyruvate [cytosol] => Maltose 6'-phosphate [cytosol] + Pyruvate [cytosol]
   Genes: (k141_34_59 and k141_52_1) or (k141_34_59 and k141_52_1 and k141_74_162)
   MetaNetX MNXR101363

76. Malate transport via proton symport (2 H) (periplasm)
   2 H+ [periplasm] + L-Malate [periplasm] => 2 H+ [cytosol] + L-Malate [cytosol]
   Genes: k141_74_67
   Rhea 29339, 29340; MetaNetX MNXR101370

77. D-mannose transport via PEP:Pyr PTS (periplasm)
   D-Mannose [periplasm] + Phosphoenolpyruvate [cytosol] => D-Mannose 6-phosphate [cytosol] + Pyruvate [cytosol]
   Genes: (k141_74_47 and k141_74_48 and k141_74_49) or (k141_52_1 and k141_74_47 and k141_74_48 and k141_74_49)
   MetaNetX MNXR101401

78. Cytosine transport in via proton symport  periplasm
   5-Methylcytosine [periplasm] + H+ [periplasm] => 5-Methylcytosine [cytosol] + H+ [cytosol]

79. Melibiose transport in via symport (periplasm)
   H+ [periplasm] + Melibiose [periplasm] => H+ [cytosol] + Melibiose [cytosol]
   Genes: k141_34_59
   MetaNetX MNXR138587

80. L-methionine transport via ABC system (periplasm)
   ATP [cytosol] + H2O [cytosol] + L-Methionine [periplasm] => ADP [cytosol] + H+ [cytosol] + L-Methionine [cytosol] + Phosphate [cytosol]
   Genes: (k141_74_68 and k141_74_69) or (k141_29_218 and k141_78_161 and k141_78_164) or (k141_74_68 and k141_74_69 and k141_74_71)
   Rhea 29779, 29780; MetaNetX MNXR101489

81. S-methylmethionine permease (periplasm)
   H+ [periplasm] + S-Methyl-L-methionine [periplasm] => H+ [cytosol] + S-Methyl-L-methionine [cytosol]
   Genes: k141_29_197
   MetaNetX MNXR101658

82. Manganese (Mn+2) transport in via proton symport (periplasm)
   H+ [periplasm] + Manganese [periplasm] => H+ [cytosol] + Manganese [cytosol]
   Genes: k141_52_64 or (k141_52_33 and k141_52_34 and k141_52_35)
   Rhea 29007, 29008; MetaNetX MNXR101681

83. Ammonium transport out via K+ antiport (periplasm)
   Potassium [cytosol] + Ammonium [periplasm] => Potassium [periplasm] + Ammonium [cytosol]
   Genes: k141_29_121
   MetaNetX MNXR101952

84. Phosphatidate transport via ABC system (n-C12:0, periplasm)
   ATP [cytosol] + H2O [cytosol] + 1,2-didodecanoyl-sn-glycerol 3-phosphate [cytosol] => ADP [cytosol] + H+ [cytosol] + 1,2-didodecanoyl-sn-glycerol 3-phosphate [periplasm] + Phosphate [cytosol]
   Genes: k141_29_160 or k141_3_78 or k141_80_22
   MetaNetX MNXR102304

85. Phosphatidate transport via ABC system (n-C14:0, periplasm)
   ATP [cytosol] + H2O [cytosol] + 1,2-ditetradecanoyl-sn-glycerol 3-phosphate [cytosol] => ADP [cytosol] + H+ [cytosol] + 1,2-ditetradecanoyl-sn-glycerol 3-phosphate [periplasm] + Phosphate [cytosol]
   Genes: k141_29_160 or k141_80_22
   MetaNetX MNXR102305

86. Phosphatidate transport via ABC system (n-C14:1, periplasm)
   ATP [cytosol] + H2O [cytosol] + 1,2-ditetradec-7-enoyl-sn-glycerol 3-phosphate [cytosol] => ADP [cytosol] + H+ [cytosol] + 1,2-ditetradec-7-enoyl-sn-glycerol 3-phosphate [periplasm] + Phosphate [cytosol]
   Genes: k141_29_160 or k141_80_22
   MetaNetX MNXR102306

87. Phosphatidate transport via ABC system (n-C16:0, periplasm)
   ATP [cytosol] + H2O [cytosol] + 1,2-dihexadecanoyl-sn-glycerol 3-phosphate [cytosol] => ADP [cytosol] + H+ [cytosol] + 1,2-dihexadecanoyl-sn-glycerol 3-phosphate [periplasm] + Phosphate [cytosol]
   Genes: k141_29_160 or k141_3_78 or k141_80_22
   MetaNetX MNXR102307

88. Phosphatidate transport via ABC system (n-C18:0, periplasm)
   ATP [cytosol] + H2O [cytosol] + 1,2-dioctadecanoyl-sn-glycerol 3-phosphate [cytosol] => ADP [cytosol] + H+ [cytosol] + 1,2-dioctadecanoyl-sn-glycerol 3-phosphate [periplasm] + Phosphate [cytosol]
   Genes: k141_29_160 or k141_3_78 or k141_80_22
   MetaNetX MNXR102309

Subsystem: Transport, Inner Membrane